Carbohydrates and related molecules in an organism or community that the file does not name
Subsystem of SRR9205690.asm1 (Gibbons-Lab/2021_microbiome_course_data), a genome-scale metabolic model of an organism or community that the file does not name. It holds 6 reactions and 4 genes.
The model file names no subsystems; reactions are grouped by the subsystem or pathway that their identifiers have in BiGG, VMH, KEGG or MetaCyc, so a group may be only a fragment of its pathway.

- H2O + Nicotinamide adenine dinucleotide + Pentanal => 2 H+ + Nicotinamide adenine dinucleotide - reduced + Pentanoate in the cytosol. Aldehyde dehydrogenase  pentanal  NAD (EC 1.2.1.19, 1.2.1.24, 1.2.1.3), no gene assigned.
- Formamide + H2O => Formate + Ammonium in the cytosol. FORAMD (EC 3.5.1.49), no gene assigned.
- 2-Inosose + ATP => ADP + Dihydroxyacetone phosphate + 2 H+ + Malonate semialdehyde in the cytosol. Inositol catabolic reactions  lumped, encoded by k141_62_293.
- Alpha L Arabinan + 3 H2O => 3 L-Arabinose in the extracellular space. Alpha N arabinofuranosidase, encoded by k141_34_21.
- Beta D glucose 6 phosphate <=> Beta D Glucose 1 phosphate in the cytosol. B phosphoglucomutase (EC 5.4.2.6), encoded by k141_53_20.
- Flavin adenine dinucleotide reduced [cytosol] + 2 H+ [extracellular space] + Menaquinone 7 [cytosol] => Flavin adenine dinucleotide oxidized [cytosol] + 2 H+ [cytosol] + Menaquinol 7 [cytosol]. Succinate dehydrogenase, encoded by k141_35_105.